Pathway: Biosynthesis of cofactors - Aegilops tauschii (wheat D) (part 1 of 2)
KEGG pathway ats01240
Organism: Aegilops tauschii (wheat D) (Eukaryotes > Plants > Monocots > Grass family)
Genes are placed on KEGG's reference pathway by orthology. The organism may not use every step.
Class: Pathway map

[Heme biosynthesis, plants and bacteria, glutamate => heme (module M00121, complete in this genome)]
1) L-Glutamate => L-Glutamyl-tRNA(Glu). tRNA(Glu) + L-Glutamate + ATP <=> L-Glutamyl-tRNA(Glu) + Diphosphate + AMP (R05578, EC 6.1.1.17). Catalysed by glutamyl-tRNA synthetase: 109746264, 109750259, 109781491.
2) L-Glutamyl-tRNA(Glu) => (S)-4-Amino-5-oxopentanoate. L-Glutamyl-tRNA(Glu) + NADPH + H+ <=> (S)-4-Amino-5-oxopentanoate + tRNA(Glu) + NADP+ (R04109, EC 1.2.1.70). Catalysed by glutamyl-tRNA reductase: 109758780, 109773670, 109785066.
3) (S)-4-Amino-5-oxopentanoate => 5-Aminolevulinate. 5-Aminolevulinate <=> (S)-4-Amino-5-oxopentanoate (R02272, EC 5.4.3.8). Catalysed by glutamate-1-semialdehyde 2,1-aminomutase: 109766677.
4) 5-Aminolevulinate => Porphobilinogen. 2 5-Aminolevulinate <=> Porphobilinogen + 2 H2O (R00036, EC 4.2.1.24). Catalysed by porphobilinogen synthase: 109759352, 109763138.
5) Porphobilinogen => Hydroxymethylbilane. 4 Porphobilinogen + H2O <=> Hydroxymethylbilane + 4 Ammonia (R00084, EC 2.5.1.61). Catalysed by hydroxymethylbilane synthase: 109767125.
6) Hydroxymethylbilane => Uroporphyrinogen III. Hydroxymethylbilane <=> Uroporphyrinogen III + H2O (R03165, EC 4.2.1.75). Catalysed by uroporphyrinogen-III synthase: 109746961.
7) Uroporphyrinogen III => Coproporphyrinogen III. Uroporphyrinogen III <=> Coproporphyrinogen III + 4 CO2 (R03197, EC 4.1.1.37). Catalysed by uroporphyrinogen decarboxylase: 109758668, 109761466.
8) Coproporphyrinogen III => Protoporphyrinogen IX. Coproporphyrinogen III + Oxygen <=> Protoporphyrinogen IX + 2 CO2 + 2 H2O (R03220, EC 1.3.3.3). Catalysed by coproporphyrinogen III oxidase: 109732159, 109773460.
9) Protoporphyrinogen IX => Protoporphyrin. Protoporphyrinogen IX + 3 Oxygen <=> Protoporphyrin + 3 Hydrogen peroxide (R03222, EC 1.3.3.4). Catalysed by protoporphyrinogen/coproporphyrinogen III oxidase: 109736379, 109769800.
10) Protoporphyrin => Heme. Protoporphyrin + Fe2+ <=> Heme + 2 H+ (R00310, EC 4.98.1.1). Catalysed by protoporphyrin/coproporphyrin ferrochelatase: 109754696, 109778252.

[Phylloquinone biosynthesis, chorismate (+ phytyl-PP) => phylloquinol (module M00932, complete in this genome)]
1) Chorismate <=> Isochorismate (R01717, EC 5.4.4.2). Catalysed by menaquinone-specific isochorismate synthase: 109770105; isochorismate synthase / 2-succinyl-5-enolpyruvyl-6-hydroxy-3-cyclohexene-1-carboxylate synthase / 2-succinyl-6-hydroxy-2,4-cyclohexadiene-1-carboxylate synthase / o-succinylbenzoate synthase: 109752118.
2) Isochorismate => 2-Succinyl-5-enolpyruvyl-6-hydroxy-3-cyclohexene-1-carboxylate. Isochorismate + 2-Oxoglutarate <=> 2-Succinyl-5-enolpyruvyl-6-hydroxy-3-cyclohexene-1-carboxylate + CO2 (R08165, EC 2.2.1.9). Catalysed by isochorismate synthase / 2-succinyl-5-enolpyruvyl-6-hydroxy-3-cyclohexene-1-carboxylate synthase / 2-succinyl-6-hydroxy-2,4-cyclohexadiene-1-carboxylate synthase / o-succinylbenzoate synthase: 109752118.
3) 2-Succinyl-5-enolpyruvyl-6-hydroxy-3-cyclohexene-1-carboxylate => (1R,6R)-6-Hydroxy-2-succinylcyclohexa-2,4-diene-1-carboxylate. 2-Succinyl-5-enolpyruvyl-6-hydroxy-3-cyclohexene-1-carboxylate <=> (1R,6R)-6-Hydroxy-2-succinylcyclohexa-2,4-diene-1-carboxylate + Pyruvate (R08166, EC 4.2.99.20). Catalysed by isochorismate synthase / 2-succinyl-5-enolpyruvyl-6-hydroxy-3-cyclohexene-1-carboxylate synthase / 2-succinyl-6-hydroxy-2,4-cyclohexadiene-1-carboxylate synthase / o-succinylbenzoate synthase: 109752118.
4) (1R,6R)-6-Hydroxy-2-succinylcyclohexa-2,4-diene-1-carboxylate => 2-Succinylbenzoate. 2-Succinylbenzoate + H2O <=> (1R,6R)-6-Hydroxy-2-succinylcyclohexa-2,4-diene-1-carboxylate (R04031, EC 4.2.1.113). Catalysed by isochorismate synthase / 2-succinyl-5-enolpyruvyl-6-hydroxy-3-cyclohexene-1-carboxylate synthase / 2-succinyl-6-hydroxy-2,4-cyclohexadiene-1-carboxylate synthase / o-succinylbenzoate synthase: 109752118.
5) 2-Succinylbenzoate => 2-Succinylbenzoyl-CoA. ATP + 2-Succinylbenzoate + CoA <=> AMP + Diphosphate + 2-Succinylbenzoyl-CoA (R04030, EC 6.2.1.26). Catalysed by o-succinylbenzoate---CoA ligase: 109758264.
6) 2-Succinylbenzoyl-CoA => 1,4-Dihydroxy-2-naphthoyl-CoA. 2-Succinylbenzoyl-CoA <=> 1,4-Dihydroxy-2-naphthoyl-CoA + H2O (R07263, EC 4.1.3.36). Catalysed by naphthoate synthase: 109783613.
7) 1,4-Dihydroxy-2-naphthoyl-CoA => 1,4-Dihydroxy-2-naphthoate. 1,4-Dihydroxy-2-naphthoyl-CoA + H2O <=> 1,4-Dihydroxy-2-naphthoate + CoA (R07262, EC 3.1.2.28). Catalysed by 1,4-dihydroxy-2-naphthoyl-CoA hydrolase: 109739334, 109739581, 109759559, 109774910, 109786370, 109786371, 123497769.
8) 1,4-Dihydroxy-2-naphthoate => 2-Carboxy-1,4-naphthoquinone. Reaction R12254. No gene is listed for this step.
9) 2-Carboxy-1,4-naphthoquinone + Phytyl diphosphate => 2-Phytyl-1,4-naphthoquinone. Phytyl diphosphate + 2-Carboxy-1,4-naphthoquinone <=> 2-Phytyl-1,4-naphthoquinone + Diphosphate + CO2 (R12255, EC 2.5.1.130). Catalysed by 2-carboxy-1,4-naphthoquinone phytyltransferase: 109755307, 109756016.
10) 2-Phytyl-1,4-naphthoquinone => Demethylphylloquinol. 2-Phytyl-1,4-naphthoquinone + NADPH + H+ <=> Demethylphylloquinol + NADP+ (R11061, EC 1.6.5.12). Catalysed by demethylphylloquinone reductase: 109746764.
11) Demethylphylloquinol => Phylloquinol. Demethylphylloquinol + S-Adenosyl-L-methionine <=> Phylloquinol + S-Adenosyl-L-homocysteine (R04994, EC 2.1.1.329). Catalysed by demethylphylloquinol methyltransferase: 109735764.

[Riboflavin biosynthesis, plants and bacteria, GTP => riboflavin/FMN/FAD (module M00125, complete in this genome)]
1) GTP => 2,5-Diamino-6-(5-phospho-D-ribosylamino)pyrimidin-4(3H)-one. GTP + 4 H2O <=> Formate + 2,5-Diamino-6-(5-phospho-D-ribosylamino)pyrimidin-4(3H)-one + 2 Orthophosphate (R00425, EC 3.5.4.25). Catalysed by 3,4-dihydroxy 2-butanone 4-phosphate synthase / GTP cyclohydrolase II: 109749705, 109758870, 109781439.
2) 2,5-Diamino-6-(5-phospho-D-ribosylamino)pyrimidin-4(3H)-one => 5-Amino-6-(5'-phosphoribosylamino)uracil. 2,5-Diamino-6-(5-phospho-D-ribosylamino)pyrimidin-4(3H)-one + H2O <=> 5-Amino-6-(5'-phosphoribosylamino)uracil + Ammonia (R03459, EC 3.5.4.26). Catalysed by diaminohydroxyphosphoribosylaminopyrimidine deaminase / 5-amino-6-(5-phosphoribosylamino)uracil reductase: 109762397, 109779407.
3) 5-Amino-6-(5'-phosphoribosylamino)uracil => 5-Amino-6-(5'-phospho-D-ribitylamino)uracil. 5-Amino-6-(5'-phospho-D-ribitylamino)uracil + NADP+ <=> 5-Amino-6-(5'-phosphoribosylamino)uracil + NADPH + H+ (R03458, EC 1.1.1.193). Catalysed by diaminohydroxyphosphoribosylaminopyrimidine deaminase / 5-amino-6-(5-phosphoribosylamino)uracil reductase: 109762397, 109779407.
4) 5-Amino-6-(5'-phospho-D-ribitylamino)uracil => 5-Amino-6-(1-D-ribitylamino)uracil. 5-Amino-6-(5'-phospho-D-ribitylamino)uracil + H2O <=> 5-Amino-6-(1-D-ribitylamino)uracil + Orthophosphate (R07280, EC 3.1.3.104). Catalysed by FMN hydrolase / 5-amino-6-(5-phospho-D-ribitylamino)uracil phosphatase: 109785598; 5-amino-6-(5-phospho-D-ribitylamino)uracil phosphatase: 109761794, 109763558.
5) New starting compound: D-Ribulose 5-phosphate => L-3,4-Dihydroxybutan-2-one 4-phosphate. D-Ribulose 5-phosphate <=> L-3,4-Dihydroxybutan-2-one 4-phosphate + Formate (R07281, EC 4.1.99.12). Catalysed by 3,4-dihydroxy 2-butanone 4-phosphate synthase / GTP cyclohydrolase II: 109749705, 109758870, 109781439.
6) 5-Amino-6-(1-D-ribitylamino)uracil + L-3,4-Dihydroxybutan-2-one 4-phosphate => 6,7-Dimethyl-8-(D-ribityl)lumazine. 5-Amino-6-(1-D-ribitylamino)uracil + L-3,4-Dihydroxybutan-2-one 4-phosphate <=> 6,7-Dimethyl-8-(D-ribityl)lumazine + 2 H2O + Orthophosphate (R04457, EC 2.5.1.78). Catalysed by 6,7-dimethyl-8-ribityllumazine synthase: 109770356.
7) 6,7-Dimethyl-8-(D-ribityl)lumazine => Riboflavin. 2 6,7-Dimethyl-8-(D-ribityl)lumazine <=> Riboflavin + 5-Amino-6-(1-D-ribitylamino)uracil (R00066, EC 2.5.1.9). Catalysed by riboflavin synthase: 109759169.
8) Riboflavin => FMN. ATP + Riboflavin <=> ADP + FMN (R00549, EC 2.7.1.26). Catalysed by riboflavin kinase / FMN hydrolase: 109754413, 109754467, 109768903.
9) FMN => FAD. ATP + FMN <=> Diphosphate + FAD (R00161, EC 2.7.7.2). Catalysed by FAD synthetase: 109754356.

[Ascorbate biosynthesis, plants, fructose-6P => ascorbate (module M00114, complete in this genome)]
1) D-Fructose 6-phosphate => D-Mannose 6-phosphate. D-Mannose 6-phosphate <=> D-Fructose 6-phosphate (R00772, EC 5.3.1.8). Catalysed by mannose-6-phosphate isomerase: 109749832, 109770599.
2) D-Mannose 6-phosphate <=> D-Mannose 1-phosphate (R01818, EC 5.4.2.8). Catalysed by phosphomannomutase: 109733285, 109746017, 109755852.
3) D-Mannose 1-phosphate => GDP-mannose. GTP + D-Mannose 1-phosphate <=> Diphosphate + GDP-mannose (R00885, EC 2.7.7.13). Catalysed by mannose-1-phosphate guanylyltransferase: 109769703, 109770165, 109772152.
4) GDP-mannose <=> GDP-L-galactose (R00889, EC 5.1.3.18). Catalysed by GDP-D-mannose 3', 5'-epimerase: 109766532, 109777428.
5) GDP-L-galactose => beta-L-Galactose 1-phosphate. GDP-L-galactose + D-Mannose 1-phosphate <=> beta-L-Galactose 1-phosphate + GDP-mannose (R07678, EC 2.7.7.69). Catalysed by GDP-L-galactose phosphorylase: 109736377, 109741548, 109780373, 109781055.
6) beta-L-Galactose 1-phosphate => L-Galactose. beta-L-Galactose 1-phosphate + H2O <=> L-Galactose + Orthophosphate (R07674, EC 3.1.3.93). Catalysed by inositol-phosphate phosphatase / L-galactose 1-phosphate phosphatase: 109738639.
7) L-Galactose => L-Galactono-1,4-lactone. L-Galactose + NAD+ <=> L-Galactono-1,4-lactone + NADH + H+ (R07675, EC 1.1.1.316). Catalysed by L-galactose dehydrogenase: 109753847.
8) L-Galactono-1,4-lactone => Ascorbate. L-Galactono-1,4-lactone + 2 Ferricytochrome c <=> Ascorbate + 2 Ferrocytochrome c + 2 H+ (R00640, EC 1.3.2.3). Catalysed by L-galactono-1,4-lactone dehydrogenase: 109745724.

[Tetrahydrofolate biosynthesis, GTP => THF (module M00126, complete in this genome)]
1) GTP => Formamidopyrimidine nucleoside triphosphate. GTP + H2O <=> Formamidopyrimidine nucleoside triphosphate (R00428, EC 3.5.4.16). Catalysed by GTP cyclohydrolase IA: 109765368, 109770766.
2) Formamidopyrimidine nucleoside triphosphate => 2,5-Diaminopyrimidine nucleoside triphosphate. Formamidopyrimidine nucleoside triphosphate + H2O <=> 2,5-Diaminopyrimidine nucleoside triphosphate + Formate (R05046, EC 3.5.4.16). Catalysed by GTP cyclohydrolase IA: 109765368, 109770766.
3) 2,5-Diaminopyrimidine nucleoside triphosphate <=> 2,5-Diamino-6-(5'-triphosphoryl-3',4'-trihydroxy-2'-oxopentyl)-amino-4-oxopyrimidine (R05048, EC 3.5.4.16). Catalysed by GTP cyclohydrolase IA: 109765368, 109770766.
4) 2,5-Diamino-6-(5'-triphosphoryl-3',4'-trihydroxy-2'-oxopentyl)-amino-4-oxopyrimidine => 7,8-Dihydroneopterin 3'-triphosphate. 7,8-Dihydroneopterin 3'-triphosphate + H2O <=> 2,5-Diamino-6-(5'-triphosphoryl-3',4'-trihydroxy-2'-oxopentyl)-amino-4-oxopyrimidine (R04639, EC 3.5.4.16). Catalysed by GTP cyclohydrolase IA: 109765368, 109770766.
5) 7,8-Dihydroneopterin 3'-triphosphate => Dihydroneopterin phosphate. Reaction R04638. No gene is listed for this step.
6) Dihydroneopterin phosphate => 7,8-Dihydroneopterin. Reaction R04621. No gene is listed for this step.
- Alternative to steps 5-6: 7,8-Dihydroneopterin 3'-triphosphate => 7,8-Dihydroneopterin. 7,8-Dihydroneopterin 3'-triphosphate + 3 H2O <=> 7,8-Dihydroneopterin + 3 Orthophosphate (R04620, EC 3.1.3.1). Catalysed by alkaline phosphatase D: 109746752.
7) 7,8-Dihydroneopterin => 6-(Hydroxymethyl)-7,8-dihydropterin. 7,8-Dihydroneopterin <=> Glycolaldehyde + 6-(Hydroxymethyl)-7,8-dihydropterin (R03504, EC 4.1.2.25). Catalysed by 7,8-dihydroneopterin aldolase/epimerase/oxygenase: 109741175, 109746838.
8) 6-(Hydroxymethyl)-7,8-dihydropterin => 6-Hydroxymethyl-7,8-dihydropterin diphosphate. ATP + 6-(Hydroxymethyl)-7,8-dihydropterin <=> AMP + 6-Hydroxymethyl-7,8-dihydropterin diphosphate (R03503, EC 2.7.6.3). Catalysed by 2-amino-4-hydroxy-6-hydroxymethyldihydropteridine diphosphokinase / dihydropteroate synthase: 109744625.
9) From the product of step 7: 6-(Hydroxymethyl)-7,8-dihydropterin => Dihydropteroate. 6-(Hydroxymethyl)-7,8-dihydropterin + 4-Aminobenzoate <=> Dihydropteroate + H2O (R03066, EC 2.5.1.15). Catalysed by 2-amino-4-hydroxy-6-hydroxymethyldihydropteridine diphosphokinase / dihydropteroate synthase: 109744625.
10) From the product of step 8: 6-Hydroxymethyl-7,8-dihydropterin diphosphate => Dihydropteroate. 6-Hydroxymethyl-7,8-dihydropterin diphosphate + 4-Aminobenzoate <=> Diphosphate + Dihydropteroate (R03067, EC 2.5.1.15). Catalysed by 2-amino-4-hydroxy-6-hydroxymethyldihydropteridine diphosphokinase / dihydropteroate synthase: 109744625.
11) Dihydropteroate => Dihydrofolate. ATP + Dihydropteroate + L-Glutamate <=> ADP + Orthophosphate + Dihydrofolate (R02237, EC 6.3.2.12, 6.3.2.17). Catalysed by folylpolyglutamate synthase: 109773665, 109783082; dihydrofolate synthase: 109780420.
12) Dihydrofolate <=> Tetrahydrofolate. Tetrahydrofolate + NAD+ <=> Dihydrofolate + NADH + H+ (R00936, EC 1.5.1.3). Catalysed by dihydrofolate reductase / thymidylate synthase: 109782258. Alternatively: Tetrahydrofolate + NADP+ <=> Dihydrofolate + NADPH + H+ (R00939, EC 1.5.1.3). Catalysed by dihydrofolate reductase / thymidylate synthase: 109782258.

[Tocopherol/tocotorienol biosynthesis, homogentisate + phytyl/geranylgeranyl-PP => tocopherol/tocotorienol (module M00112, complete in this genome)]
1) Phytyl diphosphate + Homogentisate => 2-Methyl-6-phytylquinol. Phytyl diphosphate + Homogentisate <=> 2-Methyl-6-phytylquinol + Diphosphate + CO2 (R07500, EC 2.5.1.115). Catalysed by homogentisate phytyltransferase / homogentisate geranylgeranyltransferase: 109738157, 109751933, 109781124.
2) 2-Methyl-6-phytylquinol => 2,3-Dimethyl-5-phytylquinol. 2-Methyl-6-phytylquinol + S-Adenosyl-L-methionine <=> 2,3-Dimethyl-5-phytylquinol + S-Adenosyl-L-homocysteine (R07501, EC 2.1.1.295). Catalysed by MPBQ/MSBQ methyltransferase: 109753840, 109759333, 109759692.
3) 2,3-Dimethyl-5-phytylquinol <=> gamma-Tocopherol (R07502, EC 5.5.1.24). Catalysed by tocopherol cyclase: 109734383.
4) gamma-Tocopherol => alpha-Tocopherol. S-Adenosyl-L-methionine + gamma-Tocopherol <=> S-Adenosyl-L-homocysteine + alpha-Tocopherol (R07236, EC 2.1.1.95). Catalysed by tocopherol O-methyltransferase: 109744847.
5) From the product of step 1: 2-Methyl-6-phytylquinol <=> delta-Tocopherol (R07503, EC 5.5.1.24). Catalysed by tocopherol cyclase: 109734383.
6) delta-Tocopherol => beta-Tocopherol. delta-Tocopherol + S-Adenosyl-L-methionine <=> beta-Tocopherol + S-Adenosyl-L-homocysteine (R07504, EC 2.1.1.95). Catalysed by tocopherol O-methyltransferase: 109744847.
7) From the substrate of step 1: Geranylgeranyl diphosphate + Homogentisate => 6-Geranylgeranyl-2-methylbenzene-1,4-diol. Geranylgeranyl diphosphate + Homogentisate <=> Diphosphate + 6-Geranylgeranyl-2-methylbenzene-1,4-diol + CO2 (R10708, EC 2.5.1.116). Catalysed by homogentisate phytyltransferase / homogentisate geranylgeranyltransferase: 109738157, 109751933, 109781124.
8) 6-Geranylgeranyl-2-methylbenzene-1,4-diol => 6-Geranylgeranyl-2,3-dimethylbenzene-1,4-diol. S-Adenosyl-L-methionine + 6-Geranylgeranyl-2-methylbenzene-1,4-diol <=> S-Adenosyl-L-homocysteine + 6-Geranylgeranyl-2,3-dimethylbenzene-1,4-diol (R10710, EC 2.1.1.295). Catalysed by MPBQ/MSBQ methyltransferase: 109753840, 109759333, 109759692.
9) 6-Geranylgeranyl-2,3-dimethylbenzene-1,4-diol => gamma-Tocotrienol. gamma-Tocotrienol <=> 6-Geranylgeranyl-2,3-dimethylbenzene-1,4-diol (R10624, EC 5.5.1.24). Catalysed by tocopherol cyclase: 109734383.
10) gamma-Tocotrienol => alpha-Tocotrienol. S-Adenosyl-L-methionine + gamma-Tocotrienol <=> S-Adenosyl-L-homocysteine + alpha-Tocotrienol (R10491, EC 2.1.1.95). Catalysed by tocopherol O-methyltransferase: 109744847.
11) From the product of step 7: 6-Geranylgeranyl-2-methylbenzene-1,4-diol => delta-Tocotrienol. delta-Tocotrienol <=> 6-Geranylgeranyl-2-methylbenzene-1,4-diol (R10623, EC 5.5.1.24). Catalysed by tocopherol cyclase: 109734383.
12) delta-Tocotrienol => beta-Tocotrienol. S-Adenosyl-L-methionine + delta-Tocotrienol <=> S-Adenosyl-L-homocysteine + beta-Tocotrienol (R10492, EC 2.1.1.95). Catalysed by tocopherol O-methyltransferase: 109744847.

[Thiamine biosynthesis, plants, AIR (+ NAD+) => TMP/thiamine/TPP (module M00897, complete in this genome)]
1) Glycine + NAD+ => ADP-5-ethyl-4-methylthiazole-2-carboxylate. NAD+ + Glycine + [Protein]-L-cysteine <=> ADP-5-ethyl-4-methylthiazole-2-carboxylate + Nicotinamide + [Protein]-dehydroalanine + 3 H2O (R10685, EC 2.4.2.60). Catalysed by cysteine-dependent adenosine diphosphate thiazole synthase: 109771029.
2) ADP-5-ethyl-4-methylthiazole-2-carboxylate => 2-(2-Carboxy-4-methylthiazol-5-yl)ethyl phosphate. Reaction R10711. No gene is listed for this step.
3) New starting compound: Aminoimidazole ribotide => 4-Amino-2-methyl-5-(phosphooxymethyl)pyrimidine. Aminoimidazole ribotide + S-Adenosyl-L-methionine <=> 4-Amino-2-methyl-5-(phosphooxymethyl)pyrimidine + 5'-Deoxyadenosine + L-Methionine + Formate + CO (R03472, EC 4.1.99.17). Catalysed by phosphomethylpyrimidine synthase: 109734874.
4) 4-Amino-2-methyl-5-(phosphooxymethyl)pyrimidine => 4-Amino-5-hydroxymethyl-2-methylpyrimidine diphosphate. ATP + 4-Amino-2-methyl-5-(phosphooxymethyl)pyrimidine <=> ADP + 4-Amino-5-hydroxymethyl-2-methylpyrimidine diphosphate (R04509, EC 2.7.4.7). Catalysed by hydroxymethylpyrimidine kinase / phosphomethylpyrimidine kinase / thiamine-phosphate diphosphorylase: 109780728.
5) 4-Amino-5-hydroxymethyl-2-methylpyrimidine diphosphate + 2-(2-Carboxy-4-methylthiazol-5-yl)ethyl phosphate => Thiamin monophosphate. 4-Amino-5-hydroxymethyl-2-methylpyrimidine diphosphate + 2-(2-Carboxy-4-methylthiazol-5-yl)ethyl phosphate <=> Thiamin monophosphate + Diphosphate + CO2 (R10712, EC 2.5.1.3). Catalysed by hydroxymethylpyrimidine kinase / phosphomethylpyrimidine kinase / thiamine-phosphate diphosphorylase: 109780728.
6) Thiamin monophosphate => Thiamine. Thiamin monophosphate + H2O <=> Thiamine + Orthophosphate (R02135, EC 3.1.3.100). Catalysed by thiamine phosphate phosphatase / amino-HMP aminohydrolase: 109787359.
7) Thiamine => Thiamin diphosphate. ATP + Thiamine <=> AMP + Thiamin diphosphate (R00619, EC 2.7.6.2). Catalysed by thiamine pyrophosphokinase: 109733848, 109783782, 109784594.

[Pyrimidine ribonucleotide biosynthesis, UMP => UDP/UTP,CDP/CTP (module M00052, complete in this genome)]
1) UMP <=> UDP. ATP + UMP <=> ADP + UDP (R00158, EC 2.7.4.14, 2.7.4.22). Catalysed by uridylate kinase: 109778068; UMP-CMP kinase: 109732607, 109756452, 109770959, 109773617, 109776431.
2) UDP <=> UTP. ATP + UDP <=> ADP + UTP (R00156, EC 2.7.4.6). Catalysed by nucleoside-diphosphate kinase: 109745573, 109752075, 109755276.
3) UTP => CTP. ATP + UTP + Ammonia <=> ADP + Orthophosphate + CTP (R00571, EC 6.3.4.2). Catalysed by CTP synthase: 109741041, 109744911, 109755701, 109759789, 109762101. Alternatively: ATP + UTP + L-Glutamine + H2O <=> ADP + Orthophosphate + CTP + L-Glutamate (R00573, EC 6.3.4.2). Catalysed by CTP synthase: 109741041, 109744911, 109755701, 109759789, 109762101.
4) CTP <=> CDP. ATP + CDP <=> ADP + CTP (R00570, EC 2.7.4.6). Catalysed by nucleoside-diphosphate kinase: 109745573, 109752075, 109755276.

[NAD biosynthesis, aspartate => quinolinate => NAD (module M00115, complete in this genome)]
1) L-Aspartate => Iminoaspartate. L-Aspartate + Oxygen <=> Iminoaspartate + Hydrogen peroxide (R00481, EC 1.4.3.16). Catalysed by L-aspartate oxidase: 109759897.
2) Iminoaspartate => Quinolinate. Quinolinate + 2 H2O + Orthophosphate <=> Iminoaspartate + Glycerone phosphate (R04292, EC 2.5.1.72). Catalysed by quinolinate synthase: 109762835.
3) Quinolinate => Nicotinate D-ribonucleotide. Nicotinate D-ribonucleotide + Diphosphate + CO2 <=> Quinolinate + 5-Phospho-alpha-D-ribose 1-diphosphate (R03348, EC 2.4.2.19). Catalysed by nicotinate-nucleotide pyrophosphorylase (carboxylating): 109772279.
4) Nicotinate D-ribonucleotide => Deamino-NAD+. ATP + Nicotinate D-ribonucleotide <=> Diphosphate + Deamino-NAD+ (R03005, EC 2.7.7.1, 2.7.7.18). Catalysed by nicotinamide mononucleotide adenylyltransferase: 109779042.
5) Deamino-NAD+ => NAD+. ATP + Deamino-NAD+ + L-Glutamine + H2O <=> AMP + Diphosphate + NAD+ + L-Glutamate (R00257, EC 6.3.5.1). Catalysed by NAD+ synthase (glutamine-hydrolysing): 109776876.

[Coenzyme A biosynthesis, pantothenate => CoA (module M00120, complete in this genome)]
1) Pantothenate => D-4'-Phosphopantothenate. ATP + Pantothenate <=> ADP + D-4'-Phosphopantothenate (R03018, EC 2.7.1.33). Catalysed by type II pantothenate kinase: 109735683.
2) D-4'-Phosphopantothenate => (R)-4'-Phosphopantothenoyl-L-cysteine. ATP + D-4'-Phosphopantothenate + L-Cysteine <=> AMP + Diphosphate + (R)-4'-Phosphopantothenoyl-L-cysteine (R04230, EC 6.3.2.51). Catalysed by phosphopantothenate---cysteine ligase (ATP): 109761447, 109768359.
3) (R)-4'-Phosphopantothenoyl-L-cysteine => Pantetheine 4'-phosphate. (R)-4'-Phosphopantothenoyl-L-cysteine <=> Pantetheine 4'-phosphate + CO2 (R03269, EC 4.1.1.36). Catalysed by phosphopantothenoylcysteine decarboxylase: 109747941, 109776678.
4) Pantetheine 4'-phosphate => Dephospho-CoA. ATP + Pantetheine 4'-phosphate <=> Diphosphate + Dephospho-CoA (R03035, EC 2.7.7.3). Catalysed by pantetheine-phosphate adenylyltransferase: 109746539, 109753842.
5) Dephospho-CoA => CoA. ATP + Dephospho-CoA <=> ADP + CoA (R00130, EC 2.7.1.24). Catalysed by dephospho-CoA kinase: 109738275, 109738644, 109775965.

[Biotin biosynthesis, pimeloyl-ACP/CoA => biotin (module M00123, complete in this genome)]
1) Pimeloyl-[acyl-carrier protein] => 8-Amino-7-oxononanoate. Pimeloyl-[acyl-carrier protein] + L-Alanine <=> 8-Amino-7-oxononanoate + Acyl-carrier protein + CO2 (R10124, EC 2.3.1.47). Catalysed by 8-amino-7-oxononanoate synthase: 109735235.
2) New starting compound: Pimeloyl-CoA => 8-Amino-7-oxononanoate. Pimeloyl-CoA + L-Alanine <=> 8-Amino-7-oxononanoate + CoA + CO2 (R03210, EC 2.3.1.47). Catalysed by 8-amino-7-oxononanoate synthase: 109735235.
3) 8-Amino-7-oxononanoate => 7,8-Diaminononanoate. S-Adenosyl-L-methionine + 8-Amino-7-oxononanoate <=> S-Adenosyl-4-methylthio-2-oxobutanoate + 7,8-Diaminononanoate (R03231, EC 2.6.1.62). Catalysed by bifunctional dethiobiotin synthetase / spermidine---8-amino-7-oxononanoate transaminase: 109759698.
4) 7,8-Diaminononanoate => Dethiobiotin. ATP + 7,8-Diaminononanoate + CO2 <=> ADP + Orthophosphate + Dethiobiotin (R03182, EC 6.3.3.3). Catalysed by bifunctional dethiobiotin synthetase / spermidine---8-amino-7-oxononanoate transaminase: 109759698.
5) Dethiobiotin => Biotin. Dethiobiotin + Sulfur donor + 2 S-Adenosyl-L-methionine + 2 e- + 2 H+ <=> Biotin + 2 L-Methionine + 2 5'-Deoxyadenosine (R01078, EC 2.8.1.6). Catalysed by biotin synthase: 109784222.

[Molybdenum cofactor biosynthesis, GTP => molybdenum cofactor (module M00880, complete in this genome)]
1) GTP => (8S)-3',8-Cyclo-7,8-dihydroguanosine 5'-triphosphate. GTP + S-Adenosyl-L-methionine + Reduced acceptor <=> (8S)-3',8-Cyclo-7,8-dihydroguanosine 5'-triphosphate + 5'-Deoxyadenosine + L-Methionine + Acceptor (R09394, EC 4.1.99.22). Catalysed by GTP 3',8-cyclase: 109742821.
2) (8S)-3',8-Cyclo-7,8-dihydroguanosine 5'-triphosphate => Precursor Z. (8S)-3',8-Cyclo-7,8-dihydroguanosine 5'-triphosphate + H2O <=> Precursor Z + Diphosphate (R11372, EC 4.6.1.17). Catalysed by cyclic pyranopterin monophosphate synthase: 109753904.
3) Precursor Z => Molybdopterin. Precursor Z + 2 Thiocarboxy-[sulfur-carrier protein] <=> Molybdopterin + 2 Sulfur-carrier protein (R09395, EC 2.8.1.12). Catalysed by molybdopterin synthase catalytic subunit: 109754364.
4) Molybdopterin => Adenylated molybdopterin. ATP + Molybdopterin <=> Diphosphate + Adenylated molybdopterin (R09726, EC 2.7.7.75). Catalysed by gephyrin: 109752211.
5) Adenylated molybdopterin => Molybdoenzyme molybdenum cofactor. Adenylated molybdopterin + Molybdate <=> Molybdoenzyme molybdenum cofactor + AMP + H2O (R09735, EC 2.10.1.1). Catalysed by gephyrin: 109752211.

[Adenine ribonucleotide biosynthesis, IMP => ADP,ATP (module M00049, complete in this genome)]
1) IMP => N6-(1,2-Dicarboxyethyl)-AMP. GTP + IMP + L-Aspartate <=> GDP + Orthophosphate + N6-(1,2-Dicarboxyethyl)-AMP (R01135, EC 6.3.4.4). Catalysed by adenylosuccinate synthase: 109764712, 109781220, 109781227.
2) N6-(1,2-Dicarboxyethyl)-AMP => AMP. N6-(1,2-Dicarboxyethyl)-AMP <=> Fumarate + AMP (R01083, EC 4.3.2.2). Catalysed by adenylosuccinate lyase: 109778380.
3) AMP => ADP. ATP + AMP <=> 2 ADP (R00127, EC 2.7.4.3). Catalysed by adenylate kinase: 109733588, 109734610, 109742056, 109750374, 109753222, 109762479, 109770634; adenylate kinase: 109755113.
4) ADP => ATP. ATP + NDP <=> ADP + Nucleoside triphosphate (R00331, EC 2.7.4.6). Catalysed by nucleoside-diphosphate kinase: 109745573, 109752075, 109755276.
